Organism: Trabulsiella guamensis ATCC 49490
Category: Metabolite Pathway / Metabolic
Propagated by homology from SMP0653487

Summary
The metabolism of 1-Acyl-sn-glycero-3-phosphoethanolamine compounds represents a tightly coordinated sequence of biosynthetic and degradative processes that connect lipid metabolism with central carbon pathways such as glycolysis. The pathway typically begins with the formation of glycerol 3-phosphate, generated through the NADPH-dependent reduction of dihydroxyacetone phosphate (DHAP) by glycerol-3-phosphate dehydrogenase, linking the lipid pathway to glycolytic intermediates. This glycerol 3-phosphate then serves as a foundational scaffold for phospholipid biosynthesis. In the first acylation step, glycerol-3-phosphate acyltransferase transfers an acyl group from a corresponding acyl-CoA (such as lauroyl-, myristoyl-, or palmitoyl-CoA) to the sn-1 position, producing a lysophosphatidic acid (LysoPA) species. A second acyl chain, typically unsaturated, is added at the sn-2 position by 1-acylglycerol-3-phosphate O-acyltransferase, forming a fully acylated phosphatidic acid (PA). This PA is then activated by CDP-diglyceride synthetase using cytidine triphosphate (CTP) to yield CDP-diacylglycerol (CDP-DG), a key intermediate in the biosynthesis of phospholipids. Through the action of phosphatidylserine synthase, L-serine is incorporated to form phosphatidylserine (PS), which is subsequently decarboxylated by phosphatidylserine decarboxylase to produce phosphatidylethanolamine (PE). This PE can then undergo N-acylation of its ethanolamine headgroup, catalyzed by phospholipase A1, which transfers an additional acyl group (often saturated) from an acyl-CoA to form 1-Acyl-sn-glycero-3-phosphoethanolamine (N-acyl-PE). At this point, the N-acyl-PE molecule may function as a membrane-associated signaling or structural lipid. However, it can also be routed back into central metabolism. Glycerophosphoryl diester phosphodiesterase hydrolyzes the compound to yield 1-acyl-sn-glycerol 3-phosphate, ethanolamine, and a proton. The liberated ethanolamine is further catabolized by ethanolamine ammonia-lyase, which converts it into acetaldehyde and ammonia. Acetaldehyde is then oxidized by acetaldehyde dehydrogenase in the presence of NAD⁺ and Coenzyme A to form acetyl-CoA, a core metabolic intermediate that feeds directly into the TCA cycle or glycolysis via the acetyl-CoA.

Pathway: 1-Acyl-sn-glycero-3-phosphoethanolamine (N-C16:0) metabolism (SMP0698355)